One subsystem of Path2Models BMID000000142064, a genome-scale metabolic model of Streptococcus salivarius (strain JIM8777): 15 reactions and 24 genes.
The model assigns no subsystems; reactions are grouped by the KEGG pathway of their KEGG reaction, so a group may be only a fragment of its pathway. Arrows are two-way because the pipeline did not curate directions.

1. isocitrate hydro-lyase (cis-aconitate-forming), EC 4.2.1.3
   H2O + cis-aconitate(3-) <=> isocitrate(3-)  (intracellular)
   Genes: acnA [SALIVA_0800]

2. Isocitrate:NADP+ oxidoreductase (decarboxylating), EC 1.1.1.42
   CO(2) + 2-oxoglutarate + NADPH <=> NADP(+) + isocitrate(3-)  (intracellular)
   Genes: icd [SALIVA_0802]

3. 5,10-methylenetetrahydrofolate:NADP+ oxidoreductase, EC 1.5.1.5
   (6R)-5,10-methylenetetrahydrofolate + NADP(+) <=> (6R)-5,10-methenyltetrahydrofolate + NADPH  (intracellular)
   Genes: SALIVA_RS03080 [SALIVA_0624]

4. 5,10-Methenyltetrahydrofolate 5-hydrolase (decyclizing), EC 3.5.4.9, 6.3.4.3
   H2O + (6R)-5,10-methenyltetrahydrofolate <=> H(+) + 10-formyltetrahydrofolate(2-)  (intracellular)
   Genes: SALIVA_RS03080 [SALIVA_0624]

5. Formate:tetrahydrofolate ligase (ADP-forming), EC 3.5.4.9, 6.3.4.3
   ATP + formate + (6S)-5,6,7,8-tetrahydrofolate <=> 10-formyltetrahydrofolate(2-) + ADP + phosphate  (intracellular)
   Genes: SALIVA_RS06060 [SALIVA_1241] or purN [SALIVA_0045] or purH [SALIVA_0047]

6. citrate hydro-lyase (cis-aconitate-forming), EC 4.2.1.3, 4.2.1.4
   H2O + cis-aconitate(3-) <=> citrate  (intracellular)
   Genes: acnA [SALIVA_0800]

7. acetyl-CoA:oxaloacetate C-acetyltransferase [(pro-S)-carboxymethyl-forming, ADP-phosphorylating], EC 2.3.3.8, 4.1.3.6
   CoA + citrate + ATP <=> acetyl-CoA(4-) + oxaloacetate + ADP + phosphate  (intracellular)
   Genes: SALIVA_RS03910 [SALIVA_0801]

8. acetyl-CoA:phosphate acetyltransferase, EC 2.3.1.8
   CoA + acetyl phosphate(2-) <=> acetyl-CoA(4-) + phosphate  (intracellular)
   Genes: pta [SALIVA_1519]

9. Acetyl-CoA:carbon-dioxide ligase (ADP-forming), EC 6.4.1.2
   H(+) + malonyl-CoA(5-) + ADP + phosphate <=> acetyl-CoA(4-) + ATP + bicarbonate  (intracellular)
   Genes: accB [SALIVA_0369] or SALIVA_RS01890 [SALIVA_0374] or accD [SALIVA_0377] or SALIVA_RS01900 [SALIVA_0378]

10. pyruvate:ferredoxin 2-oxidoreductase (CoA-acetylating), EC 1.2.7.-, 1.2.7.1
   H(+) + CO(2) + reduced ferredoxin + acetyl-CoA(4-) <=> CoA + oxidized ferredoxin + pyruvate  (intracellular)
   Genes: lpdA [SALIVA_0696] or SALIVA_RS03425 [SALIVA_0697] or SALIVA_RS03430 [SALIVA_0698] or SALIVA_RS03435 [SALIVA_0699] or SALIVA_RS05210 [SALIVA_1066] or SALIVA_RS05215 [SALIVA_1067] or SALIVA_RS05220 [SALIVA_1068] or lpdA [SALIVA_1069] or pflB [SALIVA_1726]

11. 2-oxoglutarate:ferredoxin oxidoreductase (decarboxylating), EC 1.2.7.3
   2 H(+) + CO(2) + 2 reduced ferredoxin + succinyl-CoA(5-) <=> CoA + 2 oxidized ferredoxin + 2-oxoglutarate  (intracellular)
   Genes: lpdA [SALIVA_0696] or lpdA [SALIVA_1069]

12. ATP:pyruvate,water phosphotransferase, EC 2.7.9.2
   H2O + pyruvate + ATP <=> 2 H(+) + AMP + phosphoenolpyruvate + phosphate  (intracellular)
   Genes: pyk [SALIVA_0892]

13. phosphate:oxaloacetate carboxy-lyase (adding phosphate;phosphoenolpyruvate-forming), EC 4.1.1.31
   H(+) + oxaloacetate + phosphate <=> CO(2) + H2O + phosphoenolpyruvate  (intracellular)
   Genes: ppc [SALIVA_0772]

14. ATP:acetate phosphotransferase, EC 2.7.2.1, 2.7.2.15
   acetyl phosphate(2-) + ADP <=> acetate + ATP  (intracellular)
   Genes: SALIVA_RS09410 [SALIVA_1925]

15. 5-methyltetrahydrofolate:NAD+ oxidoreductase, EC 1.5.1.20
   H(+) + NADH(2-) + (6R)-5,10-methylenetetrahydrofolate <=> 5-methyltetrahydrofolate(2-) + NAD(+)  (intracellular)
   Genes: metF [SALIVA_1247]

Subsystem: Carbon fixation pathways in prokaryotes